Glycine, serine and threonine metabolism in an organism or community that the file does not name
Subsystem of new_model_v2 (LewisLabUCSD/celegans_reconciliation), a genome-scale metabolic model of an organism or community that the file does not name. It holds 26 reactions and 26 genes.

1. ATP:(R)-glycerate 3-phosphotransferase (RC01514)
   ATP + D-glycerate -> ADP + H+ + 3-Phospho-D-glycerate  (cytosol)
   Genes: C13B9.2

2. 3-Phospho-D-glycerate:NAD+ 2-oxidoreductase (RC01513)
   Nicotinamide adenine dinucleotide + 3-Phospho-D-glycerate <-> H+ + Nicotinamide adenine dinucleotide - reduced + 3-Phosphohydroxypyruvate  (cytosol)
   Genes: C31C9.2

3. 3-Phosphoserine:2-oxoglutarate aminotransferase (RC04173)
   L-Glutamate + 3-Phosphohydroxypyruvate <-> 2-Oxoglutarate + O-Phospho-L-serine  (cytosol)
   Genes: F26H9.5

4. O-phospho-L-serine phosphohydrolase (RC00582)
   H2O + O-Phospho-L-serine -> Phosphate + L-Serine  (cytosol)
   Genes: Y62E10A.13

5. L-Serine:pyruvate aminotransferase (RC00585)
   Pyruvate + L-Serine <-> L-Alanine + Hydroxypyruvate  (cytosol)
   Genes: T14D7.1

6. L-serine ammonia-lyase (RC00220)
   L-Serine -> Pyruvate + Ammonium  (cytosol)
   Genes: K01C8.1 or Y51H7C.9

7. L-serine hydro-lyase (adding homocysteine (RC01290)
   L-Serine + L-Homocysteine <-> H2O + L-Cystathionine  (cytosol)
   Genes: ZC373.1 or F54A3.4

8. L-cystathionine cysteine-lyase (deaminating, 2-oxobutanoate-forming) (RC01001)
   H2O + L-Cystathionine -> Ammonium + 2-Oxobutanoate + L-Cysteine  (cytosol)
   Genes: C12C8.2 or F22B8.6 or ZK1127.10

9. L-threonine ammonia-lyase (2-oxobutanoate-forming) (RC00996)
   L-Threonine -> Ammonium + 2-Oxobutanoate  (cytosol)
   Genes: K01C8.1 or Y51H7C.9

10. 5,10-Methylenetetrahydrofolate:glycine hydroxymethyltransferase (RM00945)
   L-Serine + 5,6,7,8-Tetrahydrofolate <-> H2O + Glycine + 5,10-Methylenetetrahydrofolate  (mitochondrion)
   Genes: C05D11.11

11. glycine:lipoylprotein oxidoreductase (decarboxylating and acceptor-aminomethylating) (RM03425)
   H+ + Glycine + Lipoylprotein -> CO2 + S-Aminomethyldihydrolipoylprotein  (mitochondrion)
   Genes: R12C12.1 and (D1025.2 or F52A8.5)

12. S-aminomethyldihydrolipoylprotein:(6S)-tetrahydrofolate aminomethyltransferase (ammonia-forming) (RM04125)
   5,6,7,8-Tetrahydrofolate + S-Aminomethyldihydrolipoylprotein -> Ammonium + 5,10-Methylenetetrahydrofolate + Dihydrolipolprotein  (mitochondrion)
   Genes: F25B4.1 and (D1025.2 or F52A8.5)

13. dihydrolipoylprotein:NAD+ oxidoreductase (RM03815)
   Nicotinamide adenine dinucleotide + Dihydrolipolprotein <-> Nicotinamide adenine dinucleotide - reduced + H+ + Lipoylprotein  (mitochondrion)
   Genes: LLC1.3 and (D1025.2 or F52A8.5)

14. Acetyl-CoA:glycine C-acetyltransferase (RM00371)
   Acetyl-CoA + Glycine <-> Coenzyme A + L-2-Amino-3-oxobutanoate  (mitochondrion)
   Genes: T25B9.1

15. L-Threonine:NAD+ oxidoreductase (RM01465)
   Nicotinamide adenine dinucleotide + L-Threonine <-> Nicotinamide adenine dinucleotide - reduced + H+ + L-2-Amino-3-oxobutanoate  (mitochondrion)
   Genes: F08F3.4

16. L-2-Amino-3-oxobutanoic acid decarboxylation (RM03758)
   H+ + L-2-Amino-3-oxobutanoate -> CO2 + Aminoacetone  (mitochondrion)
   Genes: NA

17. aminoacetone:oxygen oxidoreductase(deaminating) (RM02529)
   H2O + O2 + Aminoacetone -> Ammonium + Methylglyoxal + Hydrogen peroxide  (mitochondrion)
   Genes: B0019.1

18. L-threonine acetaldehyde-lyase (glycine-forming) (RM00751)
   L-Threonine <-> Acetaldehyde + Glycine  (mitochondrion)
   Genes: R102.4

19. choline:acceptor 1-oxidoreductase (RM01025)
   Choline + Flavin adenine dinucleotide oxidized <-> Betaine aldehyde + Flavin adenine dinucleotide reduced  (mitochondrion)
   Genes: C34C6.4

20. p-Cumic alcohol:NADP+ oxidoreductase (RM02565)
   Nicotinamide adenine dinucleotide + H2O + Betaine aldehyde -> Nicotinamide adenine dinucleotide - reduced + 2 H+ + Glycine betaine  (mitochondrion)
   Genes: F01F1.6

21. p-Cumic alcohol:NADP+ oxidoreductase (RM02566)
   H2O + Nicotinamide adenine dinucleotide phosphate + Betaine aldehyde -> 2 H+ + Nicotinamide adenine dinucleotide phosphate - reduced + Glycine betaine  (mitochondrion)
   Genes: F01F1.6

22. L-threonine acetaldehyde-lyase (glycine-forming) (RC00751)
   L-Threonine <-> Acetaldehyde + Glycine  (cytosol)
   Genes: R102.4

23. L-Allothreonine acetaldehyde-lyase (RC06171)
   L-Allo-threonine <-> Acetaldehyde + Glycine  (cytosol)
   Genes: R102.4

24. glycine:oxygen oxidoreductase (deaminating) (RC00366)
   H2O + O2 + Glycine -> Hydrogen peroxide + Ammonium + Glyoxylate  (cytosol)
   Genes: Y69A2AR.5

25. L-Serine:pyruvate aminotransferase (RM00585)
   Pyruvate + L-Serine <-> L-Alanine + Hydroxypyruvate  (mitochondrion)
   Genes: T14D7.1

26. aminoacetone:oxygen oxidoreductase (deaminating) (RC02529)
   H2O + O2 + Aminoacetone -> Methylglyoxal + Hydrogen peroxide + Ammonium  (cytosol)
   Genes: B0019.1